Reactions with no subsystem in an organism or community that the file does not name (part 56 of 453)
Subsystem of ATLASmodel_new (apachecolab/GEM-Generation-Pipeline), a genome-scale metabolic model of an organism or community that the file does not name. It holds 133845 reactions.

12073. R22881
   S-Adenosyl-L-methionine|S-Adenosylmethionine|AdoMet|SAM| + 1,7-Dimethylxanthine <=> S-Adenosyl-L-homocysteine|S-Adenosylhomocysteine| + H+ + Caffeine

12074. R22882
   S-Adenosyl-L-methionine|S-Adenosylmethionine|AdoMet|SAM| + Mevastatin <=> S-Adenosyl-L-homocysteine|S-Adenosylhomocysteine| + H+ + Lovastatin

12075. R22887
   S-Adenosyl-L-methionine|S-Adenosylmethionine|AdoMet|SAM| + Leucomycin A8 <=> S-Adenosyl-L-homocysteine|S-Adenosylhomocysteine| + H+ + Leucomycin A6

12076. R24958
   S-Adenosyl-L-methionine|S-Adenosylmethionine|AdoMet|SAM| + Leucomycin A8 <=> S-Adenosyl-L-homocysteine|S-Adenosylhomocysteine| + Leucomycin A6

12077. R28289
   CoA|CoenzymeA|CoA-SH| + Leucomycin A6 <=> Acetyl-CoA|Acetylcoenzyme A| + Leucomycin A7

12078. R24959
   S-Adenosyl-L-methionine|S-Adenosylmethionine|AdoMet|SAM| + Leucomycin A9 <=> S-Adenosyl-L-homocysteine|S-Adenosylhomocysteine| + Leucomycin A7

12079. R28543
   D-Glucose + Leucomycin A6 <=> 6-Acetyl-D-glucose + Leucomycin A7

12080. R28799
   L-Serine + Leucomycin A6 <=> O-Acetyl-L-serine + Leucomycin A7

12081. R29277
   Choline + Leucomycin A6 <=> Acetylcholine + Leucomycin A7

12082. R29709
   Methanol + Leucomycin A6 <=> Leucomycin A7 + Methyl acetate

12083. R29875
   Phenol + Leucomycin A6 <=> Phenyl acetate + Leucomycin A7

12084. R30320
   Cellobiose + Leucomycin A6 <=> Acetyl-maltose + Leucomycin A7

12085. R30606
   Acetyl phosphate + Leucomycin A7 <=> Orthophosphate + Leucomycin A6

12086. R30764
   L-Homoserine + Leucomycin A6 <=> O-Acetyl-L-homoserine + Leucomycin A7

12087. R31256
   N-Acetylneuraminate + Leucomycin A6 <=> N-Acetyl-7-O-acetylneuraminate + Leucomycin A7

12088. R31257
   N-Acetylneuraminate + Leucomycin A6 <=> N-Acetyl-4-O-acetylneuraminate + Leucomycin A7

12089. R31258
   N-Acetylneuraminate + Leucomycin A6 <=> N-Acetyl-9-O-acetylneuraminate + Leucomycin A7

12090. R31481
   ADP-ribose + Leucomycin A6 <=> Leucomycin A7 + O-Acetyl-ADP-ribose

12091. R31741
   L-Carnitine + Leucomycin A6 <=> O-Acetylcarnitine + Leucomycin A7

12092. R32140
   (-)-Menthol + Leucomycin A6 <=> (-)-Menthyl acetate + Leucomycin A7

12093. R32485
   Ethanol + Leucomycin A6 <=> Ethyl acetate + Leucomycin A7

12094. R32760
   Hydroquinone + Leucomycin A6 <=> 4-Hydroxyphenyl acetate + Leucomycin A7

12095. R20973
   Oxygen + Tetrahydrobiopterin + Phenyl acetate <=> 4-Hydroxyphenyl acetate + 4a-Hydroxytetrahydrobiopterin

12096. R28279
   CoA|CoenzymeA|CoA-SH| + 4-Hydroxyphenyl acetate <=> Acetyl-CoA|Acetylcoenzyme A| + Hydroquinone

12097. R27705
   Acetyl-CoA|Acetylcoenzyme A| + [Dihydrolipoyllysine-residue acetyltransferase] S-acetyldihydrolipoyllysine <=> Acetoacetyl-CoA + Dihydrolipoylprotein

12098. R27680
   Orthophosphate + [Dihydrolipoyllysine-residue (2-methylpropanoyl)transferase] S-(2-methylpropanoyl)dihydrolipoyllysine <=> Dihydrolipoylprotein + 2-Methylpropanoyl phosphate

12099. R27765
   Propanoyl-CoA + [Dihydrolipoyllysine-residue acetyltransferase] S-acetyldihydrolipoyllysine <=> Dihydrolipoylprotein + 2-Methylacetoacetyl-CoA

12100. R27787
   Acetyl-[acyl-carrier protein] + [Dihydrolipoyllysine-residue acetyltransferase] S-acetyldihydrolipoyllysine <=> Dihydrolipoylprotein + Acetoacetyl-[acp]

12101. R27794
   CoA|CoenzymeA|CoA-SH| + [Dihydrolipoyllysine-residue acetyltransferase] S-acetyldihydrolipoyllysine <=> Acetyl-CoA|Acetylcoenzyme A| + Dihydrolipoylprotein

12102. R27838
   CoA|CoenzymeA|CoA-SH| + [Dihydrolipoyllysine-residue (2-methylpropanoyl)transferase] S-(2-methylpropanoyl)dihydrolipoyllysine <=> 2-Methylpropanoyl-CoA + Dihydrolipoylprotein

12103. R28128
   CoA|CoenzymeA|CoA-SH| + [Dihydrolipoyllysine-residue succinyltransferase] S-glutaryldihydrolipoyllysine <=> Glutaryl-CoA + Dihydrolipoylprotein

12104. R28311
   D-Glucose + [Dihydrolipoyllysine-residue acetyltransferase] S-acetyldihydrolipoyllysine <=> 6-Acetyl-D-glucose + Dihydrolipoylprotein

12105. R19257
   2 NADPH + Oxygen + H+ + 6-Acetyl-D-glucose <=> H2O + 2 NADP+|NADP|Nicotinamideadenine dinucleotide phosphate|beta-Nicotinamideadenine dinucleotide phosphate|TPN|Triphosphopyridinenucleotide| + D-Glucose + Acetate

12106. R16595
   NADH|DPNH|Reducednicotinamide adenine dinucleotide| + Oxygen + H+ + L-Rhamnose <=> H2O + NAD+|NAD|Nicotinamideadenine dinucleotide|DPN|Diphosphopyridinenucleotide|Nadide| + D-Glucose

12107. R6120
   NADH|DPNH|Reducednicotinamide adenine dinucleotide| + H+ + Ergosta-5,7,22,24(28)-tetraen-3beta-ol <=> NAD+|NAD|Nicotinamideadenine dinucleotide|DPN|Diphosphopyridinenucleotide|Nadide| + Ergosterol

12108. R6320
   NADPH + H+ + Ergosterol <=> NADP+|NADP|Nicotinamideadenine dinucleotide phosphate|beta-Nicotinamideadenine dinucleotide phosphate|TPN|Triphosphopyridinenucleotide| + Brassicasterol

12109. R1309
   NADPH + H+ + 3alpha,21-Dihydroxy-5beta-pregnane-11,20-dione <=> NADP+|NADP|Nicotinamideadenine dinucleotide phosphate|beta-Nicotinamideadenine dinucleotide phosphate|TPN|Triphosphopyridinenucleotide| + 3alpha,20alpha,21-Trihydroxy-5beta-pregnan-11-one

12110. R10695
   Hydrogen peroxide|H2O2|Oxydol| + 3alpha,20alpha,21-Trihydroxy-5beta-pregnan-11-one <=> 2 H2O + 3alpha,21-Dihydroxy-5beta-pregnane-11,20-dione

12111. R13493
   NADPH + Oxygen + H+ + Alphaxalone <=> H2O + NADP+|NADP|Nicotinamideadenine dinucleotide phosphate|beta-Nicotinamideadenine dinucleotide phosphate|TPN|Triphosphopyridinenucleotide| + 3alpha,21-Dihydroxy-5beta-pregnane-11,20-dione

12112. R15709
   NADH|DPNH|Reducednicotinamide adenine dinucleotide| + Oxygen + H+ + Alphaxalone <=> H2O + NAD+|NAD|Nicotinamideadenine dinucleotide|DPN|Diphosphopyridinenucleotide|Nadide| + 3alpha,21-Dihydroxy-5beta-pregnane-11,20-dione

12113. R6121
   NAD+|NAD|Nicotinamideadenine dinucleotide|DPN|Diphosphopyridinenucleotide|Nadide| + 5,6-Dehydrolupanine <=> NADH|DPNH|Reducednicotinamide adenine dinucleotide| + H+ + Anagyrine

12114. R6122
   NADH|DPNH|Reducednicotinamide adenine dinucleotide| + H+ + Savinin <=> NAD+|NAD|Nicotinamideadenine dinucleotide|DPN|Diphosphopyridinenucleotide|Nadide| + Hinokinin

12115. R6125
   NADH|DPNH|Reducednicotinamide adenine dinucleotide| + H+ + 2-Methylprop-2-enoyl-CoA <=> NAD+|NAD|Nicotinamideadenine dinucleotide|DPN|Diphosphopyridinenucleotide|Nadide| + 2-Methylpropanoyl-CoA

12116. R6129
   NADH|DPNH|Reducednicotinamide adenine dinucleotide| + H+ + alpha,beta-Didehydrotryptophan <=> NAD+|NAD|Nicotinamideadenine dinucleotide|DPN|Diphosphopyridinenucleotide|Nadide| + L-Tryptophan

12117. R6130
   NADH|DPNH|Reducednicotinamide adenine dinucleotide| + H+ + 1-Dehydroprogesterone <=> NAD+|NAD|Nicotinamideadenine dinucleotide|DPN|Diphosphopyridinenucleotide|Nadide| + Progesterone

12118. R6131
   NADH|DPNH|Reducednicotinamide adenine dinucleotide| + H+ + 16-Dehydroprogesterone <=> NAD+|NAD|Nicotinamideadenine dinucleotide|DPN|Diphosphopyridinenucleotide|Nadide| + Progesterone

12119. R6136
   NADH|DPNH|Reducednicotinamide adenine dinucleotide| + H+ + Estra-1,3,5(10),6-tetraen-3,17beta-diol <=> NAD+|NAD|Nicotinamideadenine dinucleotide|DPN|Diphosphopyridinenucleotide|Nadide| + Estradiol-17beta

12120. R6138
   NADH|DPNH|Reducednicotinamide adenine dinucleotide| + H+ + Pulegone <=> NAD+|NAD|Nicotinamideadenine dinucleotide|DPN|Diphosphopyridinenucleotide|Nadide| + (-)-Menthone

12121. R6139
   NADH|DPNH|Reducednicotinamide adenine dinucleotide| + H+ + (+)-Piperitone <=> NAD+|NAD|Nicotinamideadenine dinucleotide|DPN|Diphosphopyridinenucleotide|Nadide| + (-)-Menthone

12122. R6143
   NADH|DPNH|Reducednicotinamide adenine dinucleotide| + H+ + 2'-Hydroxyformononetin <=> NAD+|NAD|Nicotinamideadenine dinucleotide|DPN|Diphosphopyridinenucleotide|Nadide| + (-)-Vestitone

12123. R6151
   NADH|DPNH|Reducednicotinamide adenine dinucleotide| + H+ + 9-cis,11-trans-Octadecadienoate <=> NAD+|NAD|Nicotinamideadenine dinucleotide|DPN|Diphosphopyridinenucleotide|Nadide| + (9Z)-Octadecenoic acid

12124. R6156
   NADH|DPNH|Reducednicotinamide adenine dinucleotide| + H+ + Kaempferol <=> NAD+|NAD|Nicotinamideadenine dinucleotide|DPN|Diphosphopyridinenucleotide|Nadide| + Dihydrokaempferol

12125. R6157
   NADH|DPNH|Reducednicotinamide adenine dinucleotide| + H+ + Dehydroalanine <=> NAD+|NAD|Nicotinamideadenine dinucleotide|DPN|Diphosphopyridinenucleotide|Nadide| + L-Alanine

12126. R6159
   NADH|DPNH|Reducednicotinamide adenine dinucleotide| + H+ + Acrolein <=> NAD+|NAD|Nicotinamideadenine dinucleotide|DPN|Diphosphopyridinenucleotide|Nadide| + Propanal

12127. R6164
   NAD+|NAD|Nicotinamideadenine dinucleotide|DPN|Diphosphopyridinenucleotide|Nadide| + Dihydroergocristine mesylate <=> NADH|DPNH|Reducednicotinamide adenine dinucleotide| + H+ + Ergocristine + Methanesulfonic acid

12128. R6168
   NADH|DPNH|Reducednicotinamide adenine dinucleotide| + H+ + 3-Oxo-delta4-steroid <=> NAD+|NAD|Nicotinamideadenine dinucleotide|DPN|Diphosphopyridinenucleotide|Nadide| + 3-Oxosteroid

12129. R6169
   NADH|DPNH|Reducednicotinamide adenine dinucleotide| + H+ + 3-Oxo-delta1-steroid <=> NAD+|NAD|Nicotinamideadenine dinucleotide|DPN|Diphosphopyridinenucleotide|Nadide| + 3-Oxosteroid

12130. R6678
   NADPH + H+ + 3-Oxo-delta4-steroid <=> NADP+|NADP|Nicotinamideadenine dinucleotide phosphate|beta-Nicotinamideadenine dinucleotide phosphate|TPN|Triphosphopyridinenucleotide| + 3-Oxosteroid

12131. R6679
   NADPH + H+ + 3-Oxo-delta1-steroid <=> NADP+|NADP|Nicotinamideadenine dinucleotide phosphate|beta-Nicotinamideadenine dinucleotide phosphate|TPN|Triphosphopyridinenucleotide| + 3-Oxosteroid

12132. R9683
   Oxygen + 3-Oxosteroid <=> Hydrogen peroxide|H2O2|Oxydol| + 3-Oxo-delta1-steroid

12133. R14723
   H2O + NADP+|NADP|Nicotinamideadenine dinucleotide phosphate|beta-Nicotinamideadenine dinucleotide phosphate|TPN|Triphosphopyridinenucleotide| + 17beta-Hydroxy-5alpha-androst-1-en-3-one <=> NADPH + Oxygen + H+ + 3-Oxo-delta1-steroid

12134. R16829
   NADH|DPNH|Reducednicotinamide adenine dinucleotide| + Oxygen + H+ + 3-Oxo-delta1-steroid <=> H2O + NAD+|NAD|Nicotinamideadenine dinucleotide|DPN|Diphosphopyridinenucleotide|Nadide| + 17beta-Hydroxy-5alpha-androst-1-en-3-one

12135. R11380
   NADH|DPNH|Reducednicotinamide adenine dinucleotide| + Oxygen + H+ + 17-Hydroxy-5alpha,17alpha-pregn-1-en-3-one <=> H2O + NAD+|NAD|Nicotinamideadenine dinucleotide|DPN|Diphosphopyridinenucleotide|Nadide| + Acetaldehyde + 17beta-Hydroxy-5alpha-androst-1-en-3-one

12136. R20530
   Oxygen + 2 H+ + 3-Oxo-delta1-steroid <=> H2O + 17beta-Hydroxy-5alpha-androst-1-en-3-one

12137. R23054
   S-Adenosyl-L-methionine|S-Adenosylmethionine|AdoMet|SAM| + 17beta-Hydroxy-5alpha-androst-1-en-3-one <=> S-Adenosyl-L-homocysteine|S-Adenosylhomocysteine| + H+ + Stenbolone

12138. R25000
   S-Adenosyl-L-methionine|S-Adenosylmethionine|AdoMet|SAM| + 17beta-Hydroxy-5alpha-androst-1-en-3-one <=> S-Adenosyl-L-homocysteine|S-Adenosylhomocysteine| + Stenbolone

12139. R26798
   5,10-Methylenetetrahydrofolate + 17beta-Hydroxy-5alpha-androst-1-en-3-one <=> Dihydrofolate + Stenbolone

12140. R26987
   5,10-Methylenetetrahydromethanopterin + 17beta-Hydroxy-5alpha-androst-1-en-3-one <=> 7,8-Dihydromethanopterin + Stenbolone

12141. R132652
   17beta-Hydroxy-2alpha-(hydroxymethyl)-5alpha-androstan-3-one <=> H2O + Stenbolone

12142. R26922
   4-Hydroxybenzaldehyde + 5,10-Methylenetetrahydromethanopterin <=> 7,8-Dihydromethanopterin + 4'-Hydroxyacetophenone

12143. R26923
   dCDP + 5,10-Methylenetetrahydromethanopterin <=> 5-Methyldeoxycytidine diphosphate + 7,8-Dihydromethanopterin

12144. R14692
   H2O + NADP+|NADP|Nicotinamideadenine dinucleotide phosphate|beta-Nicotinamideadenine dinucleotide phosphate|TPN|Triphosphopyridinenucleotide| + 2'-Deoxy-5-hydroxymethylcytidine-5'-diphosphate <=> NADPH + Oxygen + H+ + 5-Methyldeoxycytidine diphosphate

12145. R17023
   H2O + NAD+|NAD|Nicotinamideadenine dinucleotide|DPN|Diphosphopyridinenucleotide|Nadide| + 2'-Deoxy-5-hydroxymethylcytidine-5'-diphosphate <=> NADH|DPNH|Reducednicotinamide adenine dinucleotide| + Oxygen + H+ + 5-Methyldeoxycytidine diphosphate

12146. R22090
   NADH|DPNH|Reducednicotinamide adenine dinucleotide| + H+ + 2'-Deoxy-5-hydroxymethylcytidine-5'-diphosphate <=> H2O + NAD+|NAD|Nicotinamideadenine dinucleotide|DPN|Diphosphopyridinenucleotide|Nadide| + 5-Methyldeoxycytidine diphosphate

12147. R6170
   NADH|DPNH|Reducednicotinamide adenine dinucleotide| + H+ + Hexadecenal <=> NAD+|NAD|Nicotinamideadenine dinucleotide|DPN|Diphosphopyridinenucleotide|Nadide| + Hexadecanal

12148. R6172
   NADH|DPNH|Reducednicotinamide adenine dinucleotide| + H+ + Prednisone <=> NAD+|NAD|Nicotinamideadenine dinucleotide|DPN|Diphosphopyridinenucleotide|Nadide| + Cortisone

12149. R6173
   NADH|DPNH|Reducednicotinamide adenine dinucleotide| + H+ + Flavone <=> NAD+|NAD|Nicotinamideadenine dinucleotide|DPN|Diphosphopyridinenucleotide|Nadide| + Flavanone

12150. R6174
   NADH|DPNH|Reducednicotinamide adenine dinucleotide| + H+ + Naringenin chalcone <=> NAD+|NAD|Nicotinamideadenine dinucleotide|DPN|Diphosphopyridinenucleotide|Nadide| + Phloretin

12151. R6175
   NAD+|NAD|Nicotinamideadenine dinucleotide|DPN|Diphosphopyridinenucleotide|Nadide| + Rhodopsin <=> NADH|DPNH|Reducednicotinamide adenine dinucleotide| + H+ + Porphyropsin

12152. R6177
   NADH|DPNH|Reducednicotinamide adenine dinucleotide| + H+ + Diosmetin <=> NAD+|NAD|Nicotinamideadenine dinucleotide|DPN|Diphosphopyridinenucleotide|Nadide| + Hesperetin

12153. R6668
   NADPH + H+ + Diosmetin <=> NADP+|NADP|Nicotinamideadenine dinucleotide phosphate|beta-Nicotinamideadenine dinucleotide phosphate|TPN|Triphosphopyridinenucleotide| + Hesperetin

12154. R9672
   Oxygen + Hesperetin <=> Hydrogen peroxide|H2O2|Oxydol| + Diosmetin

12155. R8573
   H2O + Oxygen + 5,10-Methylenetetrahydrofolate <=> Hydrogen peroxide|H2O2|Oxydol| + Folinic acid

12156. R8574
   H2O + Oxygen + L-Proline <=> Hydrogen peroxide|H2O2|Oxydol| + 5-Amino-2-oxopentanoic acid

12157. R8575
   H2O + Oxygen + L-Proline <=> Hydrogen peroxide|H2O2|Oxydol| + L-Glutamate 5-semialdehyde

12158. R8169
   NADP+|NADP|Nicotinamideadenine dinucleotide phosphate|beta-Nicotinamideadenine dinucleotide phosphate|TPN|Triphosphopyridinenucleotide| + Lipoate + L-Glutamate 5-semialdehyde <=> NADPH + H+ + Lipoamide + 4,5-Dioxopentanoate

12159. R8170
   NADP+|NADP|Nicotinamideadenine dinucleotide phosphate|beta-Nicotinamideadenine dinucleotide phosphate|TPN|Triphosphopyridinenucleotide| + 1-Octanol + L-Glutamate 5-semialdehyde <=> NADPH + H+ + Octylamine + 4,5-Dioxopentanoate

12160. R7893
   NADP+|NADP|Nicotinamideadenine dinucleotide phosphate|beta-Nicotinamideadenine dinucleotide phosphate|TPN|Triphosphopyridinenucleotide| + 1-Octanol + Isoglutamine <=> NADPH + H+ + 2-Oxoglutaramate + Octylamine

12161. R7936
   NADP+|NADP|Nicotinamideadenine dinucleotide phosphate|beta-Nicotinamideadenine dinucleotide phosphate|TPN|Triphosphopyridinenucleotide| + 1-Octanol + N1-(3-Aminopropyl)agmatine <=> NADPH + H+ + Octylamine + Propanoylagmatine

12162. R8002
   NADP+|NADP|Nicotinamideadenine dinucleotide phosphate|beta-Nicotinamideadenine dinucleotide phosphate|TPN|Triphosphopyridinenucleotide| + L-Ornithine + 1-Octanol <=> NADPH + H+ + 5-Aminolevulinate + Octylamine

12163. R8033
   NADP+|NADP|Nicotinamideadenine dinucleotide phosphate|beta-Nicotinamideadenine dinucleotide phosphate|TPN|Triphosphopyridinenucleotide| + L-Glutamate + 1-Octanol <=> NADPH + 2-Oxoglutarate + H+ + Octylamine

12164. R8063
   NADP+|NADP|Nicotinamideadenine dinucleotide phosphate|beta-Nicotinamideadenine dinucleotide phosphate|TPN|Triphosphopyridinenucleotide| + L-Glutamine + 1-Octanol <=> NADPH + H+ + Octylamine + 4-Oxoglutaramate

12165. R8101
   NADP+|NADP|Nicotinamideadenine dinucleotide phosphate|beta-Nicotinamideadenine dinucleotide phosphate|TPN|Triphosphopyridinenucleotide| + L-Homoserine + 1-Octanol <=> NADPH + Succinate + H+ + Octylamine

12166. R8201
   NADP+|NADP|Nicotinamideadenine dinucleotide phosphate|beta-Nicotinamideadenine dinucleotide phosphate|TPN|Triphosphopyridinenucleotide| + 1-Octanol + L-2-Aminoadipate <=> NADPH + H+ + 3-Oxoadipate + Octylamine

12167. R8313
   NADP+|NADP|Nicotinamideadenine dinucleotide phosphate|beta-Nicotinamideadenine dinucleotide phosphate|TPN|Triphosphopyridinenucleotide| + 1-Octanol + (S)-4-Amino-5-oxopentanoate <=> NADPH + H+ + 2,5-Dioxopentanoate + Octylamine

12168. R47513
   Pyridoxamine phosphate + 1-Octanal <=> Pyridoxal phosphate + Octylamine

12169. R47657
   Octylamine + S-Adenosyl-4-methylthio-2-oxobutanoate <=> S-Adenosyl-L-methionine|S-Adenosylmethionine|AdoMet|SAM| + 1-Octanal

12170. R16743
   NADH|DPNH|Reducednicotinamide adenine dinucleotide| + Oxygen + H+ + 1-Octanal <=> H2O + NAD+|NAD|Nicotinamideadenine dinucleotide|DPN|Diphosphopyridinenucleotide|Nadide| + Octanoic acid

12171. R6178
   NAD+|NAD|Nicotinamideadenine dinucleotide|DPN|Diphosphopyridinenucleotide|Nadide| + Divinyl chlorophyllide a <=> NADH|DPNH|Reducednicotinamide adenine dinucleotide| + H+ + Divinylprotochlorophyllide

12172. R6179
   NADH|DPNH|Reducednicotinamide adenine dinucleotide| + H+ + Isopiperitenone <=> NAD+|NAD|Nicotinamideadenine dinucleotide|DPN|Diphosphopyridinenucleotide|Nadide| + (+)-cis-Isopulegone

12173. R6180
   NADH|DPNH|Reducednicotinamide adenine dinucleotide| + H+ + Prednisolone <=> NAD+|NAD|Nicotinamideadenine dinucleotide|DPN|Diphosphopyridinenucleotide|Nadide| + Cortisol

12174. R6188
   NADH|DPNH|Reducednicotinamide adenine dinucleotide| + H+ + Phlorizin chalcone <=> NAD+|NAD|Nicotinamideadenine dinucleotide|DPN|Diphosphopyridinenucleotide|Nadide| + Phlorizin

12175. R6628
   NADPH + H+ + Phlorizin chalcone <=> NADP+|NADP|Nicotinamideadenine dinucleotide phosphate|beta-Nicotinamideadenine dinucleotide phosphate|TPN|Triphosphopyridinenucleotide| + Phlorizin

12176. R9671
   Oxygen + Phlorizin <=> Hydrogen peroxide|H2O2|Oxydol| + Phlorizin chalcone

12177. R18594
   2 NADPH + Oxygen + H+ + Phlorizin chalcone <=> H2O + 2 NADP+|NADP|Nicotinamideadenine dinucleotide phosphate|beta-Nicotinamideadenine dinucleotide phosphate|TPN|Triphosphopyridinenucleotide| + D-Glucose + Naringenin chalcone

12178. R16634
   NADH|DPNH|Reducednicotinamide adenine dinucleotide| + Oxygen + H+ + 2-Deoxy-D-glucose <=> H2O + NAD+|NAD|Nicotinamideadenine dinucleotide|DPN|Diphosphopyridinenucleotide|Nadide| + D-Glucose

12179. R6189
   NAD+|NAD|Nicotinamideadenine dinucleotide|DPN|Diphosphopyridinenucleotide|Nadide| + Protein alanine <=> NADH|DPNH|Reducednicotinamide adenine dinucleotide| + H+ + Thyroglobulin dehydroalanine

12180. R6680
   NADP+|NADP|Nicotinamideadenine dinucleotide phosphate|beta-Nicotinamideadenine dinucleotide phosphate|TPN|Triphosphopyridinenucleotide| + Protein alanine <=> NADPH + H+ + Thyroglobulin dehydroalanine

12181. R10789
   2 H2O + [Thyroglobulin]-L-thyroxine + Thyroglobulin dehydroalanine <=> Hydrogen peroxide|H2O2|Oxydol| + 2 [Thyroglobulin]-3,5-diiodo-L-tyrosine

12182. R10758
   Iodide + [Thyroglobulin]-3,5-diiodo-L-tyrosine <=> Iodine + [Thyroglobulin]-3-iodo-L-tyrosine

12183. R10756
   Iodide + 2-Iodo-6-methoxyphenol <=> Iodine + o-Methoxyphenol

12184. R10757
   Iodide + [Thyroglobulin]-L-thyroxine <=> Iodine + Thyroglobulin triiodothyronine

12185. R10759
   Iodide + [Thyroglobulin]-3-iodo-L-tyrosine <=> Protein tyrosine + Iodine

12186. R10895
   Hydrogen peroxide|H2O2|Oxydol| + 2 Iodide <=> 2 H2O + Iodine

12187. R10762
   Protein tyrosine <=> Iodide + [Thyroglobulin]-3-iodo-L-tyrosine

12188. R10771
   [Thyroglobulin]-3-iodo-L-tyrosine <=> Iodide + [Thyroglobulin]-3,5-diiodo-L-tyrosine

12189. R10790
   2 H2O + Thyroglobulin triiodothyronine + Thyroglobulin dehydroalanine <=> Hydrogen peroxide|H2O2|Oxydol| + [Thyroglobulin]-3,5-diiodo-L-tyrosine + [Thyroglobulin]-3-iodo-L-tyrosine

12190. R10792
   2 H2O + Thyroxine + Thyroglobulin dehydroalanine <=> Hydrogen peroxide|H2O2|Oxydol| + 3,5-Diiodo-L-tyrosine + [Thyroglobulin]-3,5-diiodo-L-tyrosine

12191. R10795
   2 H2O + 3,3',5'-Triiodo-L-thyronine + Thyroglobulin dehydroalanine <=> Hydrogen peroxide|H2O2|Oxydol| + 3-Iodo-L-tyrosine + [Thyroglobulin]-3,5-diiodo-L-tyrosine

12192. R10850
   2 H2O + Dehydroalanine + [Thyroglobulin]-L-thyroxine <=> Hydrogen peroxide|H2O2|Oxydol| + 3,5-Diiodo-L-tyrosine + [Thyroglobulin]-3,5-diiodo-L-tyrosine

12193. R10851
   2 H2O + Dehydroalanine + Thyroglobulin triiodothyronine <=> Hydrogen peroxide|H2O2|Oxydol| + 3-Iodo-L-tyrosine + [Thyroglobulin]-3,5-diiodo-L-tyrosine

12194. R22386
   2 H+ + [Thyroglobulin]-3,5-diiodo-L-tyrosine <=> Iodide + [Thyroglobulin]-3-iodo-L-tyrosine

12195. R10793
   2 H2O + Triiodothyronine + Thyroglobulin dehydroalanine <=> Hydrogen peroxide|H2O2|Oxydol| + 3,5-Diiodo-L-tyrosine + [Thyroglobulin]-3-iodo-L-tyrosine

12196. R10794
   2 H2O + 3,5,3'-Triiodothyropyruvate + Thyroglobulin dehydroalanine <=> Hydrogen peroxide|H2O2|Oxydol| + 3,5-Diiodo-4-hydroxyphenylpyruvate + [Thyroglobulin]-3-iodo-L-tyrosine

12197. R7729
   NADPH + Ammonia + H+ + 3,5-Diiodo-4-hydroxyphenylpyruvate <=> H2O + NADP+|NADP|Nicotinamideadenine dinucleotide phosphate|beta-Nicotinamideadenine dinucleotide phosphate|TPN|Triphosphopyridinenucleotide| + 3,5-Diiodo-L-tyrosine

12198. R1312
   NADPH + H+ + 21-Deoxycortisone <=> NADP+|NADP|Nicotinamideadenine dinucleotide phosphate|beta-Nicotinamideadenine dinucleotide phosphate|TPN|Triphosphopyridinenucleotide| + 21-Deoxycortisol

12199. R11378
   NADH|DPNH|Reducednicotinamide adenine dinucleotide| + Oxygen + H+ + 11beta-17-Dihydroxy-6alpha-methylpregn-4-ene-3,20-dione <=> H2O + NAD+|NAD|Nicotinamideadenine dinucleotide|DPN|Diphosphopyridinenucleotide|Nadide| + Formaldehyde + 21-Deoxycortisol

12200. R6191
   NADH|DPNH|Reducednicotinamide adenine dinucleotide| + H+ + D-Homo-17a-oxaandrosta-4,6-diene-3,17-dione <=> NAD+|NAD|Nicotinamideadenine dinucleotide|DPN|Diphosphopyridinenucleotide|Nadide| + Testololactone

12201. R6192
   NADH|DPNH|Reducednicotinamide adenine dinucleotide| + H+ + Testolactone <=> NAD+|NAD|Nicotinamideadenine dinucleotide|DPN|Diphosphopyridinenucleotide|Nadide| + Testololactone

12202. R6193
   NADH|DPNH|Reducednicotinamide adenine dinucleotide| + H+ + Isoflavone <=> NAD+|NAD|Nicotinamideadenine dinucleotide|DPN|Diphosphopyridinenucleotide|Nadide| + Isoflavanone

12203. R6629
   NADPH + H+ + Isoflavone <=> NADP+|NADP|Nicotinamideadenine dinucleotide phosphate|beta-Nicotinamideadenine dinucleotide phosphate|TPN|Triphosphopyridinenucleotide| + Isoflavanone

12204. R1313
   NADPH + H+ + 3,4-Dihydroxymandelaldehyde <=> NADP+|NADP|Nicotinamideadenine dinucleotide phosphate|beta-Nicotinamideadenine dinucleotide phosphate|TPN|Triphosphopyridinenucleotide| + 3,4-Dihydroxyphenylethyleneglycol

12205. R10697
   Hydrogen peroxide|H2O2|Oxydol| + 3,4-Dihydroxyphenylethyleneglycol <=> 2 H2O + 3,4-Dihydroxymandelaldehyde

12206. R6860
   H2O + NAD+|NAD|Nicotinamideadenine dinucleotide|DPN|Diphosphopyridinenucleotide|Nadide| + Isoproterenol <=> NADH|DPNH|Reducednicotinamide adenine dinucleotide| + H+ + 3,4-Dihydroxymandelaldehyde + Isopropylamine

12207. R6195
   NADH|DPNH|Reducednicotinamide adenine dinucleotide| + H+ + 2-Hydroxy-6-ketononatrienedioate <=> NAD+|NAD|Nicotinamideadenine dinucleotide|DPN|Diphosphopyridinenucleotide|Nadide| + 2-Hydroxy-6-oxonona-2,4-diene-1,9-dioate

12208. R6198
   NADH|DPNH|Reducednicotinamide adenine dinucleotide| + H+ + Styrene <=> NAD+|NAD|Nicotinamideadenine dinucleotide|DPN|Diphosphopyridinenucleotide|Nadide| + Ethylbenzene

12209. R6201
   NADH|DPNH|Reducednicotinamide adenine dinucleotide| + H+ + Geranoyl-CoA <=> NAD+|NAD|Nicotinamideadenine dinucleotide|DPN|Diphosphopyridinenucleotide|Nadide| + Citronellyl-CoA

12210. R3197
   NADP+|NADP|Nicotinamideadenine dinucleotide phosphate|beta-Nicotinamideadenine dinucleotide phosphate|TPN|Triphosphopyridinenucleotide| + CoA|CoenzymeA|CoA-SH| + (R)-(+)-Citronellal <=> NADPH + Citronellyl-CoA

12211. R6504
   NADPH + H+ + Geranoyl-CoA <=> NADP+|NADP|Nicotinamideadenine dinucleotide phosphate|beta-Nicotinamideadenine dinucleotide phosphate|TPN|Triphosphopyridinenucleotide| + Citronellyl-CoA

12212. R9501
   Oxygen + Citronellyl-CoA <=> Hydrogen peroxide|H2O2|Oxydol| + Geranoyl-CoA

12213. R3167
   NADP+|NADP|Nicotinamideadenine dinucleotide phosphate|beta-Nicotinamideadenine dinucleotide phosphate|TPN|Triphosphopyridinenucleotide| + CoA|CoenzymeA|CoA-SH| + Geranial <=> NADPH + Geranoyl-CoA

12214. R46004
   Dimethylallyl diphosphate + 3-Methyl-vinylacetyl-CoA <=> Diphosphate + Geranoyl-CoA

12215. R117859
   Acetate + Geranoyl-CoA <=> Acetyl-CoA|Acetylcoenzyme A| + Geranic acid

12216. R14049
   NADPH + Oxygen + H+ + Geranial <=> H2O + NADP+|NADP|Nicotinamideadenine dinucleotide phosphate|beta-Nicotinamideadenine dinucleotide phosphate|TPN|Triphosphopyridinenucleotide| + Geranic acid

12217. R16430
   NADH|DPNH|Reducednicotinamide adenine dinucleotide| + Oxygen + H+ + Geranial <=> H2O + NAD+|NAD|Nicotinamideadenine dinucleotide|DPN|Diphosphopyridinenucleotide|Nadide| + Geranic acid

12218. R21039
   Oxygen + Tetrahydrobiopterin + Geranial <=> 4a-Hydroxytetrahydrobiopterin + Geranic acid

12219. R20789
   Oxygen + Tetrahydrobiopterin + Benzyl benzoate <=> Benzylparaben + 4a-Hydroxytetrahydrobiopterin

12220. R2610
   NADPH + H+ + Benzylparaben <=> NADP+|NADP|Nicotinamideadenine dinucleotide phosphate|beta-Nicotinamideadenine dinucleotide phosphate|TPN|Triphosphopyridinenucleotide| + Benzyl alcohol + 4-Hydroxybenzaldehyde

12221. R2645
   NADPH + H+ + Benzyl acetate <=> NADP+|NADP|Nicotinamideadenine dinucleotide phosphate|beta-Nicotinamideadenine dinucleotide phosphate|TPN|Triphosphopyridinenucleotide| + Acetaldehyde + Benzyl alcohol

12222. R14088
   NADPH + Oxygen + H+ + Benzyl alcohol <=> H2O + NADP+|NADP|Nicotinamideadenine dinucleotide phosphate|beta-Nicotinamideadenine dinucleotide phosphate|TPN|Triphosphopyridinenucleotide| + 3-Hydroxybenzyl alcohol

12223. R10817
   2 H2O + Itaconate + (3-Phenoxyphenyl)methanol <=> Hydrogen peroxide|H2O2|Oxydol| + 3-Hydroxybenzyl alcohol + Benzylsuccinate

12224. R10826
   2 H2O + Acrylic acid + (3-Phenoxyphenyl)methanol <=> Hydrogen peroxide|H2O2|Oxydol| + 3-Hydroxybenzyl alcohol + Phenylpropanoate

12225. R10855
   2 H2O + Dehydroalanine + (3-Phenoxyphenyl)methanol <=> Hydrogen peroxide|H2O2|Oxydol| + L-Phenylalanine + 3-Hydroxybenzyl alcohol

12226. R10876
   2 H2O + Styrene + (3-Phenoxyphenyl)methanol <=> Hydrogen peroxide|H2O2|Oxydol| + 3-Hydroxybenzyl alcohol + 1,2-Dihydrostilbene

12227. R10874
   2 H2O + Styrene + Carfecillin <=> Hydrogen peroxide|H2O2|Oxydol| + Carbenicillin + 1,2-Dihydrostilbene

12228. R10875
   2 H2O + Styrene + Phenyl salicylate <=> Hydrogen peroxide|H2O2|Oxydol| + Salicylate + 1,2-Dihydrostilbene

12229. R10877
   2 H2O + Phenyl acetate + Styrene <=> Hydrogen peroxide|H2O2|Oxydol| + Acetate + 1,2-Dihydrostilbene

12230. R13614
   NADPH + Oxygen + H+ + 1,2-Dihydrostilbene <=> H2O + NADP+|NADP|Nicotinamideadenine dinucleotide phosphate|beta-Nicotinamideadenine dinucleotide phosphate|TPN|Triphosphopyridinenucleotide| + 4-Phenethylphenol

12231. R15757
   NADH|DPNH|Reducednicotinamide adenine dinucleotide| + Oxygen + H+ + 4-Phenethylphenol <=> H2O + NAD+|NAD|Nicotinamideadenine dinucleotide|DPN|Diphosphopyridinenucleotide|Nadide| + Lunularin

12232. R6202
   NADH|DPNH|Reducednicotinamide adenine dinucleotide| + H+ + Cholest-4-en-3-one <=> NAD+|NAD|Nicotinamideadenine dinucleotide|DPN|Diphosphopyridinenucleotide|Nadide| + 5beta-Cholestan-3-one

12233. R6699
   NADPH + H+ + Cholest-4-en-3-one <=> NADP+|NADP|Nicotinamideadenine dinucleotide phosphate|beta-Nicotinamideadenine dinucleotide phosphate|TPN|Triphosphopyridinenucleotide| + 5beta-Cholestan-3-one

12234. R9709
   Oxygen + 5beta-Cholestan-3-one <=> Hydrogen peroxide|H2O2|Oxydol| + Cholest-4-en-3-one

12235. R8586
   H2O + Oxygen + Taurine <=> Ammonia + Hydrogen peroxide|H2O2|Oxydol| + Sulfoacetaldehyde

12236. R8590
   H2O + Oxygen + Creatine <=> Hydrogen peroxide|H2O2|Oxydol| + Formaldehyde + Guanidinoacetate

12237. R8593
   H2O + Oxygen + L-Citrulline <=> Hydrogen peroxide|H2O2|Oxydol| + Urea + L-Glutamate 5-semialdehyde

12238. R8171
   NADP+|NADP|Nicotinamideadenine dinucleotide phosphate|beta-Nicotinamideadenine dinucleotide phosphate|TPN|Triphosphopyridinenucleotide| + Cyclohexanol + L-Glutamate 5-semialdehyde <=> NADPH + H+ + Cyclohexylamine + 4,5-Dioxopentanoate

12239. R8172
   NADP+|NADP|Nicotinamideadenine dinucleotide phosphate|beta-Nicotinamideadenine dinucleotide phosphate|TPN|Triphosphopyridinenucleotide| + 4-Hydroxybutanoic acid + L-Glutamate 5-semialdehyde <=> NADPH + H+ + 4-Aminobutanoate + 4,5-Dioxopentanoate

12240. R8173
   NADP+|NADP|Nicotinamideadenine dinucleotide phosphate|beta-Nicotinamideadenine dinucleotide phosphate|TPN|Triphosphopyridinenucleotide| + 4-Guanidinobutanoate + L-Glutamate 5-semialdehyde <=> NADPH + H+ + 4,5-Dioxopentanoate + 4-Guanidinobutanamide

12241. R8174
   NADP+|NADP|Nicotinamideadenine dinucleotide phosphate|beta-Nicotinamideadenine dinucleotide phosphate|TPN|Triphosphopyridinenucleotide| + (R)-2-Hydroxyglutarate + L-Glutamate 5-semialdehyde <=> NADPH + L-Glutamate + H+ + 4,5-Dioxopentanoate

12242. R8176
   NADP+|NADP|Nicotinamideadenine dinucleotide phosphate|beta-Nicotinamideadenine dinucleotide phosphate|TPN|Triphosphopyridinenucleotide| + L-Glutamate 5-semialdehyde + 2-Hydroxyadipate <=> NADPH + H+ + L-2-Aminoadipate + 4,5-Dioxopentanoate

12243. R8178
   NADP+|NADP|Nicotinamideadenine dinucleotide phosphate|beta-Nicotinamideadenine dinucleotide phosphate|TPN|Triphosphopyridinenucleotide| + L-Glutamate 5-semialdehyde + 5-Hydroxypentanoate <=> NADPH + H+ + 5-Aminopentanoate + 4,5-Dioxopentanoate

12244. R8179
   NADP+|NADP|Nicotinamideadenine dinucleotide phosphate|beta-Nicotinamideadenine dinucleotide phosphate|TPN|Triphosphopyridinenucleotide| + L-Glutamate 5-semialdehyde + L-Glutamyl-tRNA(Glu) <=> NADPH + H+ + Glutaminyl-tRNA + 4,5-Dioxopentanoate

12245. R7902
   NADP+|NADP|Nicotinamideadenine dinucleotide phosphate|beta-Nicotinamideadenine dinucleotide phosphate|TPN|Triphosphopyridinenucleotide| + L-Glutamyl-tRNA(Glu) + Isoglutamine <=> NADPH + H+ + 2-Oxoglutaramate + Glutaminyl-tRNA

12246. R7945
   NADP+|NADP|Nicotinamideadenine dinucleotide phosphate|beta-Nicotinamideadenine dinucleotide phosphate|TPN|Triphosphopyridinenucleotide| + L-Glutamyl-tRNA(Glu) + N1-(3-Aminopropyl)agmatine <=> NADPH + H+ + Glutaminyl-tRNA + Propanoylagmatine

12247. R8011
   NADP+|NADP|Nicotinamideadenine dinucleotide phosphate|beta-Nicotinamideadenine dinucleotide phosphate|TPN|Triphosphopyridinenucleotide| + L-Ornithine + L-Glutamyl-tRNA(Glu) <=> NADPH + H+ + 5-Aminolevulinate + Glutaminyl-tRNA

12248. R8041
   NADP+|NADP|Nicotinamideadenine dinucleotide phosphate|beta-Nicotinamideadenine dinucleotide phosphate|TPN|Triphosphopyridinenucleotide| + L-Glutamate + L-Glutamyl-tRNA(Glu) <=> NADPH + 2-Oxoglutarate + H+ + Glutaminyl-tRNA

12249. R8072
   NADP+|NADP|Nicotinamideadenine dinucleotide phosphate|beta-Nicotinamideadenine dinucleotide phosphate|TPN|Triphosphopyridinenucleotide| + L-Glutamine + L-Glutamyl-tRNA(Glu) <=> NADPH + H+ + Glutaminyl-tRNA + 4-Oxoglutaramate

12250. R8110
   NADP+|NADP|Nicotinamideadenine dinucleotide phosphate|beta-Nicotinamideadenine dinucleotide phosphate|TPN|Triphosphopyridinenucleotide| + L-Homoserine + L-Glutamyl-tRNA(Glu) <=> NADPH + Succinate + H+ + Glutaminyl-tRNA

12251. R8140
   NADP+|NADP|Nicotinamideadenine dinucleotide phosphate|beta-Nicotinamideadenine dinucleotide phosphate|TPN|Triphosphopyridinenucleotide| + 5-Aminopentanoate + L-Glutamyl-tRNA(Glu) <=> NADPH + H+ + 3-Oxopentanoic acid + Glutaminyl-tRNA

12252. R8133
   NADP+|NADP|Nicotinamideadenine dinucleotide phosphate|beta-Nicotinamideadenine dinucleotide phosphate|TPN|Triphosphopyridinenucleotide| + 5-Aminopentanoate + Cyclohexanol <=> NADPH + H+ + Cyclohexylamine + 3-Oxopentanoic acid

12253. R8134
   NADP+|NADP|Nicotinamideadenine dinucleotide phosphate|beta-Nicotinamideadenine dinucleotide phosphate|TPN|Triphosphopyridinenucleotide| + 5-Aminopentanoate + 4-Hydroxybutanoic acid <=> NADPH + H+ + 4-Aminobutanoate + 3-Oxopentanoic acid

12254. R8135
   NADP+|NADP|Nicotinamideadenine dinucleotide phosphate|beta-Nicotinamideadenine dinucleotide phosphate|TPN|Triphosphopyridinenucleotide| + 5-Aminopentanoate + 4-Guanidinobutanoate <=> NADPH + H+ + 3-Oxopentanoic acid + 4-Guanidinobutanamide

12255. R8136
   NADP+|NADP|Nicotinamideadenine dinucleotide phosphate|beta-Nicotinamideadenine dinucleotide phosphate|TPN|Triphosphopyridinenucleotide| + 5-Aminopentanoate + (R)-2-Hydroxyglutarate <=> NADPH + L-Glutamate + H+ + 3-Oxopentanoic acid

12256. R8138
   NADP+|NADP|Nicotinamideadenine dinucleotide phosphate|beta-Nicotinamideadenine dinucleotide phosphate|TPN|Triphosphopyridinenucleotide| + 5-Aminopentanoate + 2-Hydroxyadipate <=> NADPH + H+ + L-2-Aminoadipate + 3-Oxopentanoic acid

12257. R8141
   NADP+|NADP|Nicotinamideadenine dinucleotide phosphate|beta-Nicotinamideadenine dinucleotide phosphate|TPN|Triphosphopyridinenucleotide| + 5-Aminopentanoate + alpha-N-Peptidyl-L-glutamate <=> NADPH + H+ + 3-Oxopentanoic acid + alpha-N-Peptidyl-L-glutamine

12258. R8142
   NADP+|NADP|Nicotinamideadenine dinucleotide phosphate|beta-Nicotinamideadenine dinucleotide phosphate|TPN|Triphosphopyridinenucleotide| + 5-Aminopentanoate + Vulgaxanthin-II <=> NADPH + H+ + 3-Oxopentanoic acid + Vulgaxanthin-I

12259. R8143
   NADP+|NADP|Nicotinamideadenine dinucleotide phosphate|beta-Nicotinamideadenine dinucleotide phosphate|TPN|Triphosphopyridinenucleotide| + 5-Aminopentanoate + (5-L-Glutamyl)-L-glutamate <=> NADPH + H+ + 3-Oxopentanoic acid + (5-L-Glutamyl)-L-glutamine

12260. R8144
   NADP+|NADP|Nicotinamideadenine dinucleotide phosphate|beta-Nicotinamideadenine dinucleotide phosphate|TPN|Triphosphopyridinenucleotide| + 5-Aminopentanoate + Pregnanolone <=> NADPH + H+ + 3-Oxopentanoic acid + Funtumine

12261. R8145
   NADP+|NADP|Nicotinamideadenine dinucleotide phosphate|beta-Nicotinamideadenine dinucleotide phosphate|TPN|Triphosphopyridinenucleotide| + 5-Aminopentanoate + 6-Hydroxyhexanoic acid <=> NADPH + H+ + 3-Oxopentanoic acid + 6-Aminohexanoate

12262. R8146
   NADP+|NADP|Nicotinamideadenine dinucleotide phosphate|beta-Nicotinamideadenine dinucleotide phosphate|TPN|Triphosphopyridinenucleotide| + 5-Aminopentanoate + N-Acyl-D-glutamate <=> NADPH + H+ + 3-Oxopentanoic acid + N-Acyl-L-glutamine

12263. R8147
   NADP+|NADP|Nicotinamideadenine dinucleotide phosphate|beta-Nicotinamideadenine dinucleotide phosphate|TPN|Triphosphopyridinenucleotide| + 5-Aminopentanoate + 4-Hydroxybutyryl-CoA <=> NADPH + H+ + 3-Oxopentanoic acid + 4-Aminobutanoyl-CoA

12264. R8148
   NADP+|NADP|Nicotinamideadenine dinucleotide phosphate|beta-Nicotinamideadenine dinucleotide phosphate|TPN|Triphosphopyridinenucleotide| + 5-Aminopentanoate + dTDP-beta-L-rhodinose <=> NADPH + H+ + 3-Oxopentanoic acid + dTDP-4-amino-2,3,4,6-tetradeoxy-D-glucose

12265. R8019
   NADP+|NADP|Nicotinamideadenine dinucleotide phosphate|beta-Nicotinamideadenine dinucleotide phosphate|TPN|Triphosphopyridinenucleotide| + L-Ornithine + dTDP-beta-L-rhodinose <=> NADPH + H+ + 5-Aminolevulinate + dTDP-4-amino-2,3,4,6-tetradeoxy-D-glucose

12266. R8049
   NADP+|NADP|Nicotinamideadenine dinucleotide phosphate|beta-Nicotinamideadenine dinucleotide phosphate|TPN|Triphosphopyridinenucleotide| + L-Glutamate + dTDP-beta-L-rhodinose <=> NADPH + 2-Oxoglutarate + H+ + dTDP-4-amino-2,3,4,6-tetradeoxy-D-glucose

12267. R8080
   NADP+|NADP|Nicotinamideadenine dinucleotide phosphate|beta-Nicotinamideadenine dinucleotide phosphate|TPN|Triphosphopyridinenucleotide| + L-Glutamine + dTDP-beta-L-rhodinose <=> NADPH + H+ + 4-Oxoglutaramate + dTDP-4-amino-2,3,4,6-tetradeoxy-D-glucose

12268. R8118
   NADP+|NADP|Nicotinamideadenine dinucleotide phosphate|beta-Nicotinamideadenine dinucleotide phosphate|TPN|Triphosphopyridinenucleotide| + L-Homoserine + dTDP-beta-L-rhodinose <=> NADPH + Succinate + H+ + dTDP-4-amino-2,3,4,6-tetradeoxy-D-glucose

12269. R8187
   NADP+|NADP|Nicotinamideadenine dinucleotide phosphate|beta-Nicotinamideadenine dinucleotide phosphate|TPN|Triphosphopyridinenucleotide| + L-Glutamate 5-semialdehyde + dTDP-beta-L-rhodinose <=> NADPH + H+ + 4,5-Dioxopentanoate + dTDP-4-amino-2,3,4,6-tetradeoxy-D-glucose

12270. R8217
   NADP+|NADP|Nicotinamideadenine dinucleotide phosphate|beta-Nicotinamideadenine dinucleotide phosphate|TPN|Triphosphopyridinenucleotide| + L-2-Aminoadipate + dTDP-beta-L-rhodinose <=> NADPH + H+ + 3-Oxoadipate + dTDP-4-amino-2,3,4,6-tetradeoxy-D-glucose

12271. R8330
   NADP+|NADP|Nicotinamideadenine dinucleotide phosphate|beta-Nicotinamideadenine dinucleotide phosphate|TPN|Triphosphopyridinenucleotide| + (S)-4-Amino-5-oxopentanoate + dTDP-beta-L-rhodinose <=> NADPH + H+ + 2,5-Dioxopentanoate + dTDP-4-amino-2,3,4,6-tetradeoxy-D-glucose

12272. R7085
   H2O + NAD+|NAD|Nicotinamideadenine dinucleotide|DPN|Diphosphopyridinenucleotide|Nadide| + 5-Amino-2-oxopentanoic acid <=> NADH|DPNH|Reducednicotinamide adenine dinucleotide| + Ammonia + H+ + 2,5-Dioxopentanoate

12273. R6203
   NADH|DPNH|Reducednicotinamide adenine dinucleotide| + H+ + 2(5H)-Furanone <=> NAD+|NAD|Nicotinamideadenine dinucleotide|DPN|Diphosphopyridinenucleotide|Nadide| + gamma-Butyrolactone

12274. R6686
   NADPH + H+ + 2(5H)-Furanone <=> NADP+|NADP|Nicotinamideadenine dinucleotide phosphate|beta-Nicotinamideadenine dinucleotide phosphate|TPN|Triphosphopyridinenucleotide| + gamma-Butyrolactone

12275. R9135
   H2O + Oxygen + Tegafur <=> Hydrogen peroxide|H2O2|Oxydol| + gamma-Butyrolactone + 5-FU

12276. R9660
   Oxygen + gamma-Butyrolactone <=> Hydrogen peroxide|H2O2|Oxydol| + 2(5H)-Furanone

12277. R133163
   Ammonia + 2(5H)-Furanone <=> Homoserine lactone

12278. R41496
   Butanoyl-CoA + Homoserine lactone <=> CoA|CoenzymeA|CoA-SH| + N-Butyryl-L-homoserine lactone

12279. R3128
   NADP+|NADP|Nicotinamideadenine dinucleotide phosphate|beta-Nicotinamideadenine dinucleotide phosphate|TPN|Triphosphopyridinenucleotide| + CoA|CoenzymeA|CoA-SH| + Phenylacetaldehyde <=> NADPH + Phenylacetyl-CoA